EMBL GEMs Bacillus pumilus SH B9: Membrane Metabolism
Organism: Bacillus pumilus SH B9
3 reactions and 1 gene.
The model file names no subsystems; reactions are grouped by the subsystem or pathway that their identifiers have in BiGG, VMH, KEGG or MetaCyc, so a group may be only a fragment of its pathway.

1. FACOALPREPH
   ATP + CoA + Phthiocerol precursor => AMP + Diphosphate + Phthiocerol precursor bound coenzyme A  (cytosol)

2. PREPTTA
   Acyl carrier protein + Phthiocerol precursor bound coenzyme A <=> CoA + Phthiocerol precursor bound ACP  (cytosol)

3. PREPHACPH
   H2O + Phthiocerol precursor bound ACP => Acyl carrier protein + H+ + Phthiocerol precursor  (cytosol)
   Genes: WP_058015574.1